AGORA2 Escherichia coli TW10119: Valine, leucine, and isoleucine metabolism
Organism: Escherichia coli TW10119
29 reactions and 28 genes.

- 2 isobutyryl-CoA(4-) + O2 -> 2 2-Methylprop-2-enoyl-CoA + 2 H2O in the cytosol. acyl-CoA dehydrogenase (Isobutiryl-CoA) (EC 1.3.8.1), encoded by ECTW10119_RS22655. MetaNetX MNXR428.
- (R)-2,3-Dihydroxy-3-methylbutanoate -> 3-methyl-2-oxobutanoate + H2O in the cytosol. dihydroxy-acid dehydratase (2,3-dihydroxy-3-methylbutanoate) (EC 4.2.1.9), encoded by 1005522.3.5380.peg. MetaNetX MNXR68691.
- 3-Carboxy-3-hydroxy-4-methylpentanoate + CoA + H+ <-> 3-methyl-2-oxobutanoate + Acetyl-CoA + H2O in the cytosol. 3-methyl-2-oxobutanoate synthase (EC 2.3.3.13, 4.1.3.12), encoded by 1005522.3.446.peg. MetaNetX MNXR3135.
- 2-Oxoglutarate + L-valine <-> 3-methyl-2-oxobutanoate + L-glutamate in the cytosol. Valine Transaminase (EC 2.6.1.42, 2.6.1.6), encoded by 1005522.3.5379_18.peg. KEGG R01214; MetaNetX MNXR96230.
- Pyruvate + L-valine <-> 3-methyl-2-oxobutanoate + L-alanine in the cytosol. Valine-pyruvate aminotransferase, reversible (EC 2.6.1.66), encoded by 1005522.3.5098.peg. MetaNetX MNXR5342.
- 2-Oxoglutarate + L-isoleucine <-> 3-methyl-2-oxopentanoate + L-glutamate in the cytosol. Isoleucine Transaminase (EC 2.6.1.42), encoded by 1005522.3.5379_18.peg. Rhea 24804; KEGG R02199; MetaNetX MNXR96228.
- 3-methyl-2-oxopentanoate + CoA + NAD+ -> 2-methylbutanoyl-CoA(4-) + CO2 + NADH in the cytosol. 2-oxoisovalerate dehydrogenase (acylating; 3-methyl-2-oxopentanoate) (EC 1.2.1.25), no gene assigned. MetaNetX MNXR79602.
- 2 2-methylbutanoyl-CoA(4-) + O2 -> 2 2-methylcrotonoyl-CoA(4-) + 2 H2O in the cytosol. (S)-2-methylbutanoyl-CoA:oxygen 2,3-oxidoreductase (EC 1.3.8.1), encoded by ECTW10119_RS22655. MetaNetX MNXR79601.
- 2-Oxoglutarate + L-leucine <-> 4-methyl-2-oxopentanoate + L-glutamate in the cytosol. Leucine Transaminase (EC 2.6.1.42, 2.6.1.6, 2.6.1.67), encoded by 1005522.3.5379_18.peg. Rhea 18324; KEGG R01090; MetaNetX MNXR96229.
- 4-methyl-2-oxopentanoate + CoA + NAD+ <-> CO2 + Isovaleryl-CoA + NADH in the cytosol. 2-oxoisovalerate dehydrogenase (acylating; 4-methyl-2-oxopentaoate) (EC 1.2.1.25), no gene assigned. MetaNetX MNXR3955.
- 3-hydroxy-2-methylpropanoate + NAD+ -> 2-methyl-3-oxopropanoate + H+ + NADH in the cytosol. 3 hydroxyisobutyrate dehydrogenase (EC 1.1.1.31), encoded by ECTW10119_RS01140 or ECTW10119_RS09475. MetaNetX MNXR2960.
- D-erythro-3-Methylmalate + NAD+ -> 2-Oxobutanoate + CO2 + NADH in the cytosol. (2R,3S)-3-methylmalate:NAD+ oxidoreductase, encoded by 1005522.3.445.peg.
- 2-Oxobutanoate + Hydroxy ethyl Thiamin diphosphate <-> (S)-2-Aceto-2-hydroxybutanoate + Thiamine diphosphate in the cytosol. (S)-2-Aceto-2-hydroxybutanoate pyruvate-lyase (carboxylating) (EC 2.2.1.6), encoded by 1005522.3.449_6.peg or 1005522.3.450_7.peg or 1005522.3.5284_7.peg or 1005522.3.5285_6.peg or 1005522.3.5377_6.peg or 1005522.3.5378_7.peg. MetaNetX MNXR79679.
- (S)-2-Aceto-2-hydroxybutanoate <-> (R)-3-Hydroxy-3-methyl-2-oxopentanoate in the cytosol. (S)-2-Aceto-2-hydroxybutanoate isomerase (EC 1.1.1.86, 5.4.99.3), encoded by ECTW10119_RS01505. MetaNetX MNXR76597.
- (R)-2,3-Dihydroxy-3-methylpentanoate + NADP+ <-> (R)-3-Hydroxy-3-methyl-2-oxopentanoate + H+ + NADPH in the cytosol. (R)-2,3-Dihydroxy-3-methylpentanoate:NADP+ oxidoreductase (EC 1.1.1.86), encoded by ECTW10119_RS01505. MetaNetX MNXR83171.
- (S)-2-Aceto-2-hydroxybutanoate + H+ + NADPH <-> (R)-2,3-Dihydroxy-3-methylpentanoate + NADP+ in the cytosol. ketol-acid reductoisomerase (2-Acetolactate) (EC 1.1.1.86), encoded by 1005522.3.5383.peg.
- (R)-2,3-Dihydroxy-3-methylpentanoate -> 3-methyl-2-oxopentanoate + H2O in the cytosol. Dihydroxy-acid dehydratase (2,3-dihydroxy-3-methylpentanoate) (EC 4.2.1.9), encoded by 1005522.3.5380.peg. MetaNetX MNXR79704.
- H+ + Pyruvate + Thiamine diphosphate -> CO2 + Hydroxy ethyl Thiamin diphosphate in the cytosol. pyruvatethiamin diphosphate acetaldehydetransferase (EC 2.2.1.6), encoded by ((ECTW10119_RS23475 or ECTW10119_RS01530 or ECTW10119_RS01980) and (ECTW10119_RS01975 or ECTW10119_RS23480 or ECTW10119_RS01535)) or ECTW10119_RS23310. MetaNetX MNXR73600.
- (S)-2-Acetolactate + Thiamine diphosphate <-> Hydroxy ethyl Thiamin diphosphate + Pyruvate in the cytosol. 2-Acetolactate pyruvate-lyase (carboxylating) (EC 2.2.1.6), encoded by 1005522.3.449_6.peg or 1005522.3.450_7.peg or 1005522.3.5284_7.peg or 1005522.3.5285_6.peg or 1005522.3.5377_6.peg or 1005522.3.5378_7.peg. MetaNetX MNXR70454.
- S-Acetyldihydrolipoamide + Thiamine diphosphate -> Hydroxy ethyl Thiamin diphosphate + lipoamide in the cytosol. Lipoamide synthase (EC 1.2.4.1), encoded by ECTW10119_RS23310. MetaNetX MNXR79609.
- 3-Carboxy-2-hydroxy-4-methylpentanoate + NAD+ <-> 3-Carboxy-4-methyl-2-oxopentanoate + H+ + NADH in the cytosol. 3-isopropylmalate dehydrogenase (EC 1.1.1.85), encoded by 1005522.3.445.peg. MetaNetX MNXR3132.
- 3-Carboxy-4-methyl-2-oxopentanoate + H+ -> 4-methyl-2-oxopentanoate + CO2 in the cytosol. 2-Oxo-4-methyl-3-carboxypentanoate decarboxylation (EC 1.1.1.85), no gene assigned. MetaNetX MNXR3962.
- 3-Carboxy-2-hydroxy-4-methylpentanoate <-> 2-Isopropylmaleate + H2O in the cytosol. 3-isopropylmalate dehydratase (EC 4.2.1.33), encoded by 1005522.3.443_16.peg or 1005522.3.444_15.peg. MetaNetX MNXR3134.
- 2-Isopropylmaleate + H2O <-> 3-Carboxy-3-hydroxy-4-methylpentanoate in the cytosol. 2-isopropylmalate hydratase (EC 4.2.1.33), encoded by 1005522.3.443_16.peg or 1005522.3.444_15.peg. MetaNetX MNXR3133.
- (R)-2,3-Dihydroxy-3-methylbutanoate + NADP+ <-> (S)-2-Acetolactate + H+ + NADPH in the cytosol. ketol-acid reductoisomerase (2,3-dihydroxy-3-methylbutanoate) (EC 1.1.1.86), encoded by 1005522.3.5383.peg. MetaNetX MNXR69294.
- (S)-2-Acetolactate <-> 2-Oxo-3-hydroxyisovalerate in the cytosol. (S)-2-Acetolactate isomerase (EC 5.4.99.3, 1.1.1.86), encoded by 1005522.3.5383.peg. MetaNetX MNXR74397.
- (R)-2,3-Dihydroxy-3-methylbutanoate + NADP+ <-> 2-Oxo-3-hydroxyisovalerate + H+ + NADPH in the cytosol. ketol-acid reductoisomerase (2,3-dihydroxy-3-methylbutanoate) (EC 1.1.1.86), encoded by 1005522.3.5383.peg. MetaNetX MNXR74267.
- 2-methylacetoacetyl-CoA(4-) + CoA -> Acetyl-CoA + Propanoyl-CoA in the cytosol. 2-Methylacetyl-CoA thiolase (EC 2.3.1.16), encoded by ECTW10119_RS09470 or ECTW10119_RS01145. MetaNetX MNXR342.
- H+ + (S)-methylmalonyl-CoA(5-) -> CO2 + Propanoyl-CoA in the cytosol. Methylmalonyl Coenzyme A Decarboxylase (EC 4.1.1.9), encoded by ECTW10119_RS06015. MetaNetX MNXR74464.

Genes: ECTW10119_RS01505, 1005522.3.446.peg, 1005522.3.449_6.peg, 1005522.3.450_7.peg, 1005522.3.5284_7.peg, 1005522.3.5285_6.peg, 1005522.3.5377_6.peg, 1005522.3.5378_7.peg, ECTW10119_RS23475, ECTW10119_RS01530, ECTW10119_RS01980, ECTW10119_RS01975, ECTW10119_RS23480, ECTW10119_RS01535, ECTW10119_RS23310, ECTW10119_RS22655, 1005522.3.5383.peg, 1005522.3.5380.peg, ECTW10119_RS01140, ECTW10119_RS09475, 1005522.3.5379_18.peg, 1005522.3.445.peg, 1005522.3.443_16.peg, 1005522.3.444_15.peg, ECTW10119_RS09470, ECTW10119_RS01145, ECTW10119_RS06015, 1005522.3.5098.peg